One subsystem of output_orthofinder_from_ec042 (PaulineGHG/aucomana), a genome-scale metabolic model of an organism or community that the file does not name: 6 reactions and 8 genes.

- NADP+ + L-aspartate 4-semialdehyde + phosphate ⇌ L-aspartyl-4-phosphate + NADPH + H+ in the cytosol. aspartate-semialdehyde dehydrogenase, encoded by UTI89_C3942.
- L-aspartate + ATP → L-aspartyl-4-phosphate + ADP in the cytosol. bifunctional aspartokinase/homoserine dehydrogenase II], encoded by (UTI89_C4525) or (UTI89_C4592) or (UTI89_C0002).
- L,L-diaminopimelate ⇌ meso-diaminopimelate in the cytosol. diaminopimelate epimerase, encoded by UTI89_C4372.
- meso-diaminopimelate + H+ → L-lysine + CO2 in the cytosol. diaminopimelate decarboxylase, encoded by UTI89_C3242.
- pyruvate + L-aspartate 4-semialdehyde → (2S,4S)-4-hydroxy-2,3,4,5-tetrahydrodipicolinate + H2O + H+ in the cytosol. dihydrodipicolinate synthase, encoded by UTI89_C2805.
- (2S,4S)-4-hydroxy-2,3,4,5-tetrahydrodipicolinate + NAD(P)H + H+ → (S)-2,3,4,5-tetrahydrodipicolinate + NAD(P)+ + H2O in the cytosol. dihydrodipicolinate reductase, encoded by UTI89_C0034.

Subsystem: L-lysine biosynthesis VI